# Mismatch repair - Enterobacter hormaechei NCTC 9394
KEGG pathway eclo03430
Organism: Enterobacter hormaechei NCTC 9394 (Prokaryotes > Bacteria > Enterobacteria > Enterobacter)
Derived from the reference map by orthology, which does not show that the pathway is active here.
Class: Genetic Information Processing > Replication and repair

DNA mismatch repair (MMR) is a highly conserved biological pathway that plays a key role in maintaining genomic stability. MMR corrects DNA mismatches generated during DNA replication, thereby preventing mutations from becoming permanent in dividing cells. MMR also suppresses homologous recombination and was recently shown to play a role in DNA damage signaling. Defects in MMR are associated with genome-wide instability, predisposition to certain types of cancer including HNPCC, resistance to certain chemotherapeutic agents, and abnormalities in meiosis and sterility in mammalian systems. The Escherichia coli MMR pathway has been extensively studied and is well characterized. In E. coli, the mismatch-activated MutS-MutL-ATP complex licenses MutH to incise the nearest unmethylated GATC sequence. UvrD and an exonuclease generate a gap. This gap is filled by pol III and DNA ligase. The GATC sites are then methylated by Dam. Several human MMR proteins have been identified based on their homology to E. coli MMR proteins. These include human homologs of MutS and MutL. Although E. coli MutS and MutL proteins are homodimers, human MutS and MutL homologs are heterodimers. The role of hemimethylated dGATC sites as a signal for strand discrimination is not conserved from E. coli to human. Human MMR is presumed to be nick-directed in vivo, and is thought to discriminate daughter and template strands using a strand-specific nick.

Genes
- ENC_29870: DNA mismatch repair protein MutS [K03555]
- ENC_42690: DNA mismatch repair protein MutL [K03572]
- ENC_01940: ATP-dependent DNA helicase UvrD [K03657; EC 5.6.2.4]
- ENC_41550: Exodeoxyribonuclease I subunit C [K01141; EC 3.1.11.1]
- ENC_23380: Exodeoxyribonuclease VII small subunit [K03602; EC 3.1.11.6]
- ENC_06500: Exodeoxyribonuclease X [K10857; EC 3.1.11.-]
- ENC_04900: single-strand binding protein [K03111]
- ENC_47070: DNA polymerase III, alpha subunit [K02337; EC 2.7.7.7]
- ENC_03930: DNA polymerase III, beta subunit [K02338; EC 2.7.7.7]
- ENC_20700: DNA polymerase III, delta subunit [K02340; EC 2.7.7.7]
- ENC_15390: DNA polymerase III, delta prime subunit [K02341; EC 2.7.7.7]
- ENC_24790: DNA polymerase III, epsilon subunit [K02342; EC 2.7.7.7]
- ENC_34510: DNA polymerase III, chi subunit [K02339; EC 2.7.7.7]
- ENC_02710: NAD-dependent DNA ligase (contains BRCT domain type II) [K01972; EC 6.5.1.2]
- ENC_25840: DNA adenine methylase Dam [K06223; EC 2.1.1.72]
